eiAC560 (shakyawar/SupplMaterial_PhD): Threonine and Lysine Metabolism
Organism: Leishmania major strain Friedlin
3 reactions and 3 genes.
The model file names no subsystems; reactions are grouped by the subsystem or pathway that their identifiers have in BiGG, VMH, KEGG or MetaCyc, so a group may be only a fragment of its pathway.

1. Homoserine kinase, EC 2.7.1.39
   L Homoserine + ATP -> O Phospho L homoserine + ADP + H  (cytoplasm)
   Genes: LmjF30.3080

2. Threonine synthase, EC 4.2.3.1
   O Phospho L homoserine + H2O -> L Threonine + Phosphate  (cytoplasm)
   Genes: LmjF14.0350

3. Threonine aldolase, EC 4.1.2.5
   L Threonine <-> Glycine + Acetaldehyde  (cytoplasm)
   Genes: LmjF01.0480

Genes: LmjF01.0480, LmjF14.0350, LmjF30.3080